AGORA2 Streptococcus mitis 13 39: Vitamin B2 metabolism
Organism: Streptococcus mitis 13 39
4 reactions and 6 genes.

1. Ferroxidase (FERO), EC 1.16.3.1
   4 Fe2+ + 4 H+ + O2 => 4 Fe3+ + 2 H2O  (cytosol)
   Genes: D065_RS19165

2. GTP diphosphokinase (GTPDPK), EC 2.7.6.5
   ATP + GTP => AMP + Guanosine 3-diphosphate 5-triphosphate + H+  (cytosol)
   Genes: D065_RS21780 or (yjbM or D065_RS14230 or WP_004263424.1)

3. Riboflavin Kinase (RBFK), EC 2.7.1.26
   ATP + Riboflavin => ADP + FMN + H+  (cytosol)
   Genes: 1239793.3.116_17_19.peg

4. FMN Adenylyltransferase (FMNAT), EC 2.7.7.2
   ATP + FMN + H+ => FAD + Diphosphate  (cytosol)
   Genes: 1239793.3.116_17_19.peg